Glucosinolate biosynthesis in Chlamydophila psittaci (strain RD1)
Subsystem of Path2Models BMID000000142291, a genome-scale metabolic model of Chlamydophila psittaci (strain RD1). It holds 3 reactions and 1 gene.
The model assigns no subsystems; reactions are grouped by the KEGG pathway of their KEGG reaction, so a group may be only a fragment of its pathway. Arrows are two-way because the pipeline did not curate directions.

- 4-methyl-2-oxopentanoate + L-glutamate <-> L-leucine zwitterion + 2-oxoglutarate in the intracellular. L-Leucine:2-oxoglutarate aminotransferase (EC 2.6.1.42, 2.6.1.6, 2.6.1.67), encoded by Cpsi_8311.
- 3-methyl-2-oxobutanoate + L-glutamate <-> L-valine zwitterion + 2-oxoglutarate in the intracellular. L-Valine:2-oxoglutarate aminotransferase (EC 2.6.1.42, 2.6.1.6), encoded by Cpsi_8311.
- 2-oxoglutarate + L-isoleucine zwitterion <-> (S)-3-methyl-2-oxovalerate + L-glutamate in the intracellular. L-Isoleucine:2-oxoglutarate aminotransferase (EC 2.6.1.42, 2.6.1.67), encoded by Cpsi_8311.